# Xylene degradation - Staphylococcus aureus 502A
KEGG pathway saud00622
Organism: Staphylococcus aureus 502A (Prokaryotes > Bacteria > Bacilli > Staphylococcus)
The steps and any description are KEGG's general ones. This genome's genes are matched to them by orthology.
Class: Metabolism > Xenobiotics biodegradation and metabolism

[Reactions]
- 4-Methylcatechol => 2-Hydroxy-5-methyl-cis,cis-muconic semialdehyde. 4-Methylcatechol + Oxygen <=> 2-Hydroxy-5-methyl-cis,cis-muconic semialdehyde (R05295, EC 1.13.11.2). Catalysed by catechol 2,3-dioxygenase: CH52_06390, CH52_13115.
- 2-Hydroxy-5-methyl-cis,cis-muconate <=> 2-Oxo-5-methyl-cis-muconate (R05389, EC 5.3.2.6). Catalysed by 4-oxalocrotonate tautomerase: CH52_12250.
- 2,3-Dihydroxytoluene => 2-Hydroxy-6-keto-2,4-heptadienoate. 2,3-Dihydroxytoluene + Oxygen <=> 2-Hydroxy-6-keto-2,4-heptadienoate (R04089, EC 1.13.11.2). Catalysed by catechol 2,3-dioxygenase: CH52_06390, CH52_13115.
